Cardiolipin Biosynthesis CL(18:2(9Z,12Z)/22:5(7Z,10Z,13Z,16Z,19Z)/22:5(7Z,10Z,13Z,16Z,19Z)/18:2(9Z,12Z)) (SMP0079728, PW080744)

Organism: Bos taurus
Category: Metabolic

Description:
Cardiolipin (CL) is an important component of the inner mitochondrial membrane where it constitutes about 20% of the total lipid composition. It is essential for the optimal function of numerous enzymes that are involved in mitochondrial energy metabolism. (Wikipedia) Cardiolipin biosynthesis occurs mainly in the mitochondria, but there also exists an alternative synthesis route for CDP-diacylglycerol that takes place in the endoplasmic reticulum. This second route may supplement this pathway. All membrane-localized enzymes are coloured dark green in the image. First, dihydroxyacetone phosphate (or glycerone phosphate) from glycolysis is used by the cytosolic enzyme glycerol-3-phosphate dehydrogenase [NAD(+)] to synthesize sn-glycerol 3-phosphate. Second, the mitochondrial outer membrane enzyme glycerol-3-phosphate acyltransferase esterifies an acyl-group to the sn-1 position of sn-glycerol 3-phosphate to form 1-acyl-sn-glycerol 3-phosphate (lysophosphatidic acid or LPA). Third, the enzyme 1-acyl-sn-glycerol-3-phosphate acyltransferase converts LPA into phosphatidic acid (PA or 1,2-diacyl-sn-glycerol 3-phosphate) by esterifying an acyl-group to the sn-2 position of the glycerol backbone. PA is then transferred to the inner mitochondrial membrane to continue cardiolipin synthesis. Fourth, magnesium-dependent phosphatidate cytidylyltransferase catalyzes the conversion of PA into CDP-diacylglycerol. Fifth, CDP-diacylglycerol--glycerol-3-phosphate 3-phosphatidyltransferase synthesizes phosphatidylglycerophosphate (PGP). Sixth, phosphatidylglycerophosphatase and protein-tyrosine phosphatase dephosphorylates PGP to form phosphatidylglycerol (PG). Last, cardiolipin synthase catalyzes the synthesis of cardiolipin by transferring a phosphatidyl group from a second CDP-diacylglycerol to PG. It requires a divalent metal cation cofactor.

Reactions:
1. NADH + Dihydroxyacetone phosphate + Hydrogen Ion => NAD + Glycerol 3-phosphate; enzyme: Glycerol-3-phosphate dehydrogenase [NAD(+)], cytoplasmic (GPD1)
2. Linoleoyl-CoA + Glycerol 3-phosphate => Coenzyme A + LPA(18:2(9Z,12Z)/0:0); enzyme: Dihydroxyacetone phosphate acyltransferase (GNPAT)
3. Clupanodonoyl-CoA + LPA(18:2(9Z,12Z)/0:0) => Coenzyme A + PA(18:2(9Z,12Z)/22:5(7Z,10Z,13Z,16Z,19Z)); enzyme: 1-acyl-sn-glycerol-3-phosphate acyltransferase delta (AGPAT4)
4. Transport: PA(18:2(9Z,12Z)/22:5(7Z,10Z,13Z,16Z,19Z)) [Mitochondrial Outer Membrane] => PA(18:2(9Z,12Z)/22:5(7Z,10Z,13Z,16Z,19Z)) [Mitochondrial Inner Membrane]
5. PA(18:2(9Z,12Z)/22:5(7Z,10Z,13Z,16Z,19Z)) + Cytidine triphosphate => CDP-DG(18:2(9Z,12Z)/22:5(7Z,10Z,13Z,16Z,19Z)) + Pyrophosphate; enzyme: Phosphatidate cytidylyltransferase 2 (CDS2); EC 2.7.7.41
6. CDP-DG(18:2(9Z,12Z)/22:5(7Z,10Z,13Z,16Z,19Z)) + Glycerol 3-phosphate => Cytidine monophosphate + PGP(18:2(9Z,12Z)/22:5(7Z,10Z,13Z,16Z,19Z)); enzyme: CDP-diacylglycerol--glycerol-3-phosphate 3-phosphatidyltransferase, mitochondrial (PGS1); EC 2.7.8.5
7. Water + PGP(18:2(9Z,12Z)/22:5(7Z,10Z,13Z,16Z,19Z)) => PG(18:2(9Z,12Z)/22:5(7Z,10Z,13Z,16Z,19Z)) + Phosphate; enzyme: Protein tyrosine phosphatase, mitochondrial 1 (PTPMT1)
8. CDP-DG(22:5(7Z,10Z,13Z,16Z,19Z)/18:2(9Z,12Z)) + PG(18:2(9Z,12Z)/22:5(7Z,10Z,13Z,16Z,19Z)) => Cytidine monophosphate + CL(18:2(9Z,12Z)/22:5(7Z,10Z,13Z,16Z,19Z)/22:5(7Z,10Z,13Z,16Z,19Z)/18:2(9Z,12Z)); enzyme: CRLS1 protein (CRLS1)

Linked pathways:
Glycolysis via Dihydroxyacetone phosphate

Proteins:
Glycerol-3-phosphate dehydrogenase [NAD(+)], cytoplasmic (GPD1, Q5EA88); Phosphatidate cytidylyltransferase 2 (CDS2, A0JNC1); Dihydroxyacetone phosphate acyltransferase (GNPAT, A4IF87); CDP-diacylglycerol--glycerol-3-phosphate 3-phosphatidyltransferase, mitochondrial (PGS1, Q2KJ28); CRLS1 protein (CRLS1, A5PJS7); Protein tyrosine phosphatase, mitochondrial 1 (PTPMT1, Q2NKZ7); 1-acyl-sn-glycerol-3-phosphate acyltransferase delta (AGPAT4, Q5E9R2)

Metabolites:
CDP-DG(18:2(9Z,12Z)/22:5(7Z,10Z,13Z,16Z,19Z)); CDP-DG(22:5(7Z,10Z,13Z,16Z,19Z)/18:2(9Z,12Z)); CL(18:2(9Z,12Z)/22:5(7Z,10Z,13Z,16Z,19Z)/22:5(7Z,10Z,13Z,16Z,19Z)/18:2(9Z,12Z)); Clupanodonoyl-CoA; Coenzyme A; Cytidine monophosphate; Cytidine triphosphate; Dihydroxyacetone phosphate; Glycerol 3-phosphate; Hydrogen Ion; LPA(18:2(9Z,12Z)/0:0); Linoleoyl-CoA; NAD; NADH; PA(18:2(9Z,12Z)/22:5(7Z,10Z,13Z,16Z,19Z)); PG(18:2(9Z,12Z)/22:5(7Z,10Z,13Z,16Z,19Z)); PGP(18:2(9Z,12Z)/22:5(7Z,10Z,13Z,16Z,19Z)); Phosphate; Pyrophosphate; Water